AGORA 1.03 Bifidobacterium thermacidophilum subsp. thermacidophilum DSM 15837: Cell wall biosynthesis
Organism: Bifidobacterium thermacidophilum subsp. thermacidophilum DSM 15837
33 reactions and 20 genes.

- CMP + 2 H+ + Plasmenylethanolamine <-> 1-Alkenyl-2-acylglycerol + CDP-ethanolamine(1-) in the cytosol. R07384, encoded by g.239981.CDS.516.
- Ethanolamine -> acetaldehyde + Ammonium in the cytosol. Ethanolamine ammonia-lyase (EC 4.3.1.7), encoded by g.239981.CDS.1508.
- Acetyl-CoA + D-Glucosamine 1-phosphate -> N-Acetyl-D-glucosamine 1-phosphate + CoA + H+ in the cytosol. glucosamine-1-phosphate N-acetyltransferase (EC 2.3.1.157, 2.3.1.4), encoded by g.239981.CDS.386 and g.239981.CDS.386.
- ATP + Ammonium + Undecaprenyl-diphospho-N-acetylmuramoyl-(N-acetylglucosamine)-L-alanyl-D-glutamyl-L-lysyl-D-alanyl-D-alanine -> ADP + H+ + phosphate + Undecaprenyl-diphospho-N-acetylmuramoyl-(N-acetylglucosamine)-L-alanyl-D-glutaminyl-L-lysyl-D-alanyl-D-alanine in the cytosol. glutamine synthetase (uaaAgld) (EC 6.3.1.2), encoded by g.239981.CDS.477 or g.239981.CDS.216.
- D-Glucosamine 1-phosphate <-> D-Glucosamine 6-phosphate in the cytosol. phosphoglucosamine mutase (EC 5.4.2.10), encoded by g.239981.CDS.1013.
- dTDP-4-dehydro-6-deoxy-alpha-D-glucose(2-) -> dTDP-4-dehydro-6-deoxy-L-mannose(2-) in the cytosol. DTDP-4-Dehydrorhamnose 3, 5-Epimerase (EC 5.1.3.13), encoded by g.239981.CDS.1714.
- Myristoyllipoteichoic acid (n=24), linked, unsubstituted + 24 UDP-N-acetyl-alpha-D-glucosamine(2-) <-> 24 H+ + Myristoyllipoteichoic acid (n=24), linked, N-acetyl-D-glucosamine + 24 UDP in the cytosol. myristoyl-lipoteichoic acid synthesis (n=24), linked, N-acetylglucosamine substituted, encoded by g.239981.CDS.157.
- Palmitoyllipoteichoic acid (n=24), linked, unsubstituted + 24 UDP-N-acetyl-alpha-D-glucosamine(2-) <-> 24 H+ + Palmitoyllipoteichoic acid (n=24), linked, N-acetyl-D-glucosamine + 24 UDP in the cytosol. palmitoyl-lipoteichoic acid synthesis (n=24), linked, N-acetylglucosamine substituted, encoded by g.239981.CDS.157.
- Stearoyllipoteichoic acid (n=24), linked, unsubstituted + 24 UDP-N-acetyl-alpha-D-glucosamine(2-) <-> 24 H+ + Stearoyllipoteichoic acid (n=24), linked, N-acetyl-D-glucosamine + 24 UDP in the cytosol. stearoyl-lipoteichoic acid synthesis (n=24), linked, N-acetylglucosamine substituted, encoded by g.239981.CDS.157.
- Anteisopentadecanoyllipoteichoic acid (n=24), linked, unsubstituted + 24 UDP-N-acetyl-alpha-D-glucosamine(2-) <-> Anteisopentadecanoyllipoteichoic acid (n=24), linked, N-acetyl-D-glucosamine + 24 H+ + 24 UDP in the cytosol. anteisopentadecanoyl-lipoteichoic acid synthesis (n=24), linked, N-acetylglucosamine substituted, encoded by g.239981.CDS.157.
- Anteisoheptadecanoyllipoteichoic acid (n=24), linked, unsubstituted + 24 UDP-N-acetyl-alpha-D-glucosamine(2-) <-> Anteisoheptadecanoyllipoteichoic acid (n=24), linked, N-acetyl-D-glucosamine + 24 H+ + 24 UDP in the cytosol. anteisoheptadecanoyl-lipoteichoic acid synthesis (n=24), linked, N-acetylglucosamine substituted, encoded by g.239981.CDS.157.
- Isotetradecanoyllipoteichoic acid (n=24), linked, unsubstituted + 24 UDP-N-acetyl-alpha-D-glucosamine(2-) <-> 24 H+ + Isotetradecanoyllipoteichoic acid (n=24), linked, N-acetyl-D-glucosamine + 24 UDP in the cytosol. isotetradecanoyl-lipoteichoic acid synthesis (n=24), linked, N-acetylglucosamine substituted, encoded by g.239981.CDS.157.
- Isopentadecanoyllipoteichoic acid (n=24), linked, unsubstituted + 24 UDP-N-acetyl-alpha-D-glucosamine(2-) <-> 24 H+ + Isopentadecanoyllipoteichoic acid (n=24), linked, N-acetyl-D-glucosamine + 24 UDP in the cytosol. isopentadecanoyl-lipoteichoic acid synthesis (n=24), linked, N-acetylglucosamine substituted, encoded by g.239981.CDS.157.
- Isohexadecanoyllipoteichoic acid (n=24), linked, unsubstituted + 24 UDP-N-acetyl-alpha-D-glucosamine(2-) <-> 24 H+ + Isohexadecanoyllipoteichoic acid (n=24), linked, N-acetyl-D-glucosamine + 24 UDP in the cytosol. isohexadecanoyl-lipoteichoic acid synthesis (n=24), linked, N-acetylglucosamine substituted, encoded by g.239981.CDS.157.
- Isoheptadecanoyllipoteichoic acid (n=24), linked, unsubstituted + 24 UDP-N-acetyl-alpha-D-glucosamine(2-) <-> 24 H+ + Isoheptadecanoyllipoteichoic acid (n=24), linked, N-acetyl-D-glucosamine + 24 UDP in the cytosol. isoheptadecanoyl-lipoteichoic acid synthesis (n=24), linked, N-acetylglucosamine substituted, encoded by g.239981.CDS.157.
- Peptidoglycan polymer (n-1 subunits) + Prenol-45n teichoic acid-alanine substituted <-> glycerol teichoic acid (n=45), linked, D-ala substituted + Undecaprenyl phosphate in the cytosol. Teichoic acid D-alanine substituted export, encoded by unknown gene and (g.239981.CDS.1781 or g.239981.CDS.1834).
- UDP-N-acetyl-alpha-D-glucosamine(2-) + Undecaprenyl phosphate -> UMP + Undecaprenyl diphospho N-acetyl-glucosamine in the cytosol. UDP-N-acetylglucosamine:undecaprenylphosphate N-acetylglucosamine -1-phosphate transferase, encoded by g.239981.CDS.157.
- UDP-N-acetylmuramoyl-L-alanyl-gamma-D-glutamyl-L-lysyl-D-alanyl-D-alanine + Undecaprenyl phosphate -> Undecaprenyl-diphospho-N-acetylmuramoyl-L-alanyl-gamma-D-glutamyl-L-lysyl-D-alanyl-D-alanine + UMP in the cytosol. phospho-N-acetylmuramoyl-pentapeptide-transferase (gamma-glutamate) (EC 2.7.8.13), encoded by g.239981.CDS.516.
- Undecaprenyl-diphospho-N-acetylmuramoyl-L-alanyl-gamma-D-glutamyl-L-lysyl-D-alanyl-D-alanine + UDP-N-acetyl-alpha-D-glucosamine(2-) -> H+ + Undecaprenyl-diphospho-N-acetylmuramoyl-(N-acetylglucosamine)-L-alanyl-gamma-D-glutamyl-L-lysyl-D-alanyl-D-alanine + UDP in the cytosol. UDP-N-acetylglucosamine-N-acetylmuramyl-(pentapeptide)pyrophosphoryl-undecaprenol N-acetylglucosamine transferase (EC 2.4.1.227), encoded by g.239981.CDS.788.
- ATP + Ammonium + Undecaprenyl-diphospho-N-acetylmuramoyl-(N-acetylglucosamine)-L-alanyl-gamma-D-glutamyl-L-lysyl-D-alanyl-D-alanine -> ADP + H+ + phosphate + Undecaprenyl-diphospho-N-acetylmuramoyl-(N-acetylglucosamine)-L-alanyl-D-isoglutaminyl-L-lysyl-D-alanyl-D-alanine in the cytosol. glutamine synthetase (uaaGgla) (EC 6.3.1.2, 6.3.5.-), encoded by g.239981.CDS.477 or g.239981.CDS.216.
- Undecaprenyl phosphate + UDP-N-acetylmuramoyl-L-alanyl-D-glutamyl-meso-2,6-diaminopimeloyl-D-alanyl-D-alanine -> Undecaprenyl-diphospho-N-acetylmuramoyl-L-alanyl-D-glutamyl-meso-2,6-diaminopimeloyl-D-alanyl-D-alanine + UMP in the cytosol. phospho-N-acetylmuramoyl-pentapeptide-transferase (meso-2,6-diaminopimelate) (EC 2.7.8.13), encoded by g.239981.CDS.516.
- UDP-N-acetyl-alpha-D-glucosamine(2-) + Undecaprenyl-diphospho-N-acetylmuramoyl-L-alanyl-D-glutamyl-meso-2,6-diaminopimeloyl-D-alanyl-D-alanine -> H+ + Undecaprenyl-diphospho-N-acetylmuramoyl-(N-acetylglucosamine)-L-ala-D-glu-meso-2,6-diaminopimeloyl-D-ala-D-ala + UDP in the cytosol. UDP-N-acetylglucosamine-N-acetylmuramyl-(pentapeptide)pyrophosphoryl-undecaprenol N-acetylglucosamine transferase (EC 2.4.1.227), encoded by g.239981.CDS.788.
- ATP + Ammonium + Undecaprenyl-diphospho-N-acetylmuramoyl-(N-acetylglucosamine)-L-ala-D-glu-meso-2,6-diaminopimeloyl-D-ala-D-ala -> ADP + H+ + phosphate + Undecaprenyl-diphospho-N-acetylmuramoyl-(N-acetylglucosamine)-L-alanyl-D-glutaminyl-meso-2,6-diaminopimeloyl-D-alanyl-D-alanine in the cytosol. glutamine synthetase (uaagmda) (EC 6.3.1.2), encoded by g.239981.CDS.477 or g.239981.CDS.216.
- Peptidoglycan polymer (n-1 subunits) + H+ + Undecaprenyl-diphospho-N-acetylmuramoyl-(N-acetylglucosamine)-L-ala-D-glu-meso-2,6-diaminopimeloyl-D-ala-D-ala -> Peptidoglycan polymer (n subunits) + CO2 + Undecaprenyl diphosphate in the cytosol. Peptidoglycan subunit synthesis, encoded by g.239981.CDS.577 or g.239981.CDS.1473.
- H2O + Undecaprenyl diphosphate -> H+ + phosphate + Undecaprenyl phosphate in the cytosol. undecaprenyl-diphosphatase, encoded by g.239981.CDS.1237.
- Peptidoglycan polymer (n-1 subunits) + Prenol-45n teichoic acid-glucose substituted <-> glycerol teichoic acid (n=45), linked, glucose substituted + Undecaprenyl phosphate in the cytosol. Teichoic acid glucose substituted export, encoded by (g.239981.CDS.1834 or g.239981.CDS.1781) and unknown gene.
- Peptidoglycan polymer (n-1 subunits) + Prenol-45n teichoic acid <-> glycerol teichoic acid (n=45), linked, unsubstituted + Undecaprenyl phosphate in the cytosol. Teichoic acid unsubstituted export, encoded by (g.239981.CDS.1781 or g.239981.CDS.1834) and unknown gene.
- H+ + NADPH + UDP-N-acetyl-3-O-(1-carboxyvinyl)-D-glucosamine -> NADP+ + UDP-N-acetylmuramate in the cytosol. UDP-N-acetylenolpyruvoylglucosamine reductase (EC 1.3.1.98), encoded by g.239981.CDS.407.
- L-alanine + ATP + UDP-N-acetylmuramate -> ADP + H+ + phosphate + UDP-N-acetylmuramoyl-L-alanine in the cytosol. UDP-N-acetylmuramoyl-L-alanine synthetase (EC 6.3.2.8), encoded by g.239981.CDS.927.
- ATP + D-Glutamate + UDP-N-acetylmuramoyl-L-alanine -> ADP + H+ + phosphate + UDP-N-acetylmuramoyl-L-alanyl-D-glutamate in the cytosol. UDP-N-acetylmuramoyl-L-alanyl-D-glutamate synthetase (EC 6.3.2.9), encoded by g.239981.CDS.567.
- meso-2,6-Diaminoheptanedioate + ATP + UDP-N-acetylmuramoyl-L-alanyl-D-glutamate -> ADP + H+ + phosphate + UDP-N-acetylmuramoyl-L-alanyl-D-gamma-glutamyl-meso-2,6-diaminopimelate in the cytosol. UDP-N-acetylmuramoyl-L-alanyl-D-glutamyl-meso-2,6-diaminopimelate synthetase (EC 6.3.2.13), encoded by g.239981.CDS.16.
- D-Alanyl-D-alanine + ATP + UDP-N-acetylmuramoyl-L-alanyl-D-gamma-glutamyl-meso-2,6-diaminopimelate -> ADP + H+ + phosphate + UDP-N-acetylmuramoyl-L-alanyl-D-glutamyl-meso-2,6-diaminopimeloyl-D-alanyl-D-alanine in the cytosol. UDP-N-acetylmuramoyl-L-alanyl-D-glutamyl-meso-2,6-diaminopimeloyl-D-alanyl-D-alanine synthetase (EC 6.3.2.10), encoded by g.239981.CDS.416.
- Farnesyl diphosphate + 8 Isopentenyl diphosphate -> 8 Diphosphate + Undecaprenyl diphosphate in the cytosol. Undecaprenyl diphosphate synthase (EC 2.5.1, 2.5.1.31, 2.5.1.), encoded by g.239981.CDS.1103.